Fructose and mannose metabolism in Lacticaseibacillus paracasei N1115
Subsystem of Lactobacillus paracasei N1115 (Tjmoutinho/Lactobacillus), a genome-scale metabolic model of Lacticaseibacillus paracasei N1115. It holds 6 reactions and 8 genes.
The model file names no subsystems; reactions are grouped by the subsystem or pathway that their identifiers have in BiGG, VMH, KEGG or MetaCyc, so a group may be only a fragment of its pathway.

1. ATP:6-deoxy-L-galactose 1-phosphotransferase (rxn02262_c), EC 2.7.1.52
   ATP + L-Fucose <=> ADP + H+ + L-Fucose 1-phosphate  (cytosol)
   Genes: 1446494_._3_._peg_._1425

2. ATP:D-fructose 1-phosphotransferase (rxn00627_c), EC 2.7.1.3
   ATP + D-Fructose <=> ADP + H+ + D-fructose-1-phosphate  (cytosol)
   Genes: 1446494_._3_._peg_._780

3. ATP:D-fructose-1-phosphate 6-phosphotransferase (rxn01492_c), EC 2.7.1.56
   ATP + D-fructose-1-phosphate <=> ADP + H+ + D-fructose-1,6-bisphosphate  (cytosol)
   Genes: ((1446494_._3_._peg_._2581 or 1446494_._3_._peg_._476) and 1446494_._3_._peg_._1425) or 1446494_._3_._peg_._464

4. D-Fructose 1-phosphate D-glyceraldehyde-3-phosphate-lyase (rxn01870_c), EC 4.1.2.13
   D-fructose-1-phosphate <=> Glycerone-phosphate + D-Glyceraldehyde  (cytosol)
   Genes: 1446494_._3_._peg_._277

5. L-Rhamnulose-1-phosphate lactaldehyde-lyase (rxn01621_c), EC 4.1.2.19
   L-Rhamnulose 1-phosphate <=> Glycerone-phosphate + L-Lactaldehyde  (cytosol)
   Genes: 1446494_._3_._peg_._38

6. D-Mannose 6-phosphate 1,6-phosphomutase (rxn01329_c), EC 5.4.2.8
   D-mannose-6-phosphate <=> D-Mannose1-phosphate  (cytosol)
   Genes: 1446494_._3_._peg_._1845